AGORA2 Escherichia coli 042: Biotin metabolism
Organism: Escherichia coli 042
19 reactions and 12 genes.

reaction | equation | compartment | EC | gene rule | PMID
AOXSr: 8-amino-7-oxononanoate synthase | L-alanine + H+ + Pimeloyl-CoA ⇌ 8-Amino-7-oxononanoate + CO2 + CoA | cytosol | 2.3.1.47 | - | -
AMAOTr: adenosylmethionine-8-amino-7-oxononanoate transaminase | 8-Amino-7-oxononanoate + S-Adenosyl-L-methionine ⇌ S-Adenosyl-4-methylthio-2-oxobutanoate + 7,8-Diaminononanoate | cytosol | 2.6.1.62 | 216592.3.884.peg | -
DBTS: dethiobiotin synthase | ATP + CO2 + 7,8-Diaminononanoate → ADP + Dethiobiotin + 3 H+ + phosphate | cytosol | 6.3.3.3 | 216592.3.1812.peg or 216592.3.888.peg | -
BTS4: Biotin synthase | S-Adenosyl-L-methionine + Dethiobiotin + Sulfur → Biotin + 5-Deoxyadenosine + H+ + L-methionine | cytosol | 2.8.1.6 | 216592.3.885.peg | -
BAAH: Biotin-amide amidohydrolase | Biotin amide + H2O ⇌ Biotin + Ammonium | cytosol | - | EC042_RS23105 or WP_014639372.1 | -
BSORx: Biotin sulfoxide reductase | d-biotin d-sulfoxide + H+ + NADH → Biotin + H2O + NAD+ | cytosol | 1.-.-.- | EC042_RS20525 | -
BSORy: Biotin sulfoxide reductase | d-biotin d-sulfoxide + H+ + NADPH → Biotin + H2O + NADP+ | cytosol | 1.-.-.- | EC042_RS20525 | -
BTNCLi: biotin-carboxyl-carrier-protein:carbon-dioxide ligase (ADP-forming) | Holocarboxylase (biotin covalent bound to Lys residue of apoC) + ATP + Bicarbonate → ADP + Carboxybiotin-carboxyl-carrier protein + H+ + phosphate | cytosol | - | (EC042_RS18825 and EC042_RS18830 and EC042_RS23185 and unknown gene) or WP_000815532.1 | -
BTND1: Biotinidase (Biotin) | Biocytin + H2O → Biotin + L-lysine | cytosol | 3.5.1.12 | WP_014639372.1 or EC042_RS23105 | -
MALCOAMT: Malonyl-CoA methyltransferase BioC | S-Adenosyl-L-methionine + Malonyl-CoA → S-Adenosyl-L-homocysteine + Malonyl-CoA methyl ester | cytosol | 2.1.1.197 | - | -
MALCOACD: Malonyl-CoA condensation catalyzed by FabH | H+ + Malonyl-[acyl-carrier protein] + Malonyl-CoA methyl ester → 3-ketoglutaryl-ACP methyl ester + CO2 + CoA | cytosol | - | - | -
3OAACPR1: 3-ketoacyl-ACP-reductase (FabG) | 3-ketoglutaryl-ACP methyl ester + H+ + NADPH → 3-hydroxyglutaryl-ACP methyl ester + NADP+ | cytosol | - | - | -
3HACPR1: 3-hydroxyacyl-ACP-dehydratase (FabZ) | 3-hydroxyglutaryl-ACP methyl ester → Enoylglutaryl-ACP methyl ester + H2O | cytosol | - | - | -
EACPR1: Enoyl-ACP-reductase (FabI) | Enoylglutaryl-ACP methyl ester + H+ + NADPH → Glutaryl-ACP methyl ester + NADP+ | cytosol | - | - | -
GACPCD: Glutaryl-ACP condensation catalyzed by FabB or FabF | Glutaryl-ACP methyl ester + H+ + Malonyl-[acyl-carrier protein] → 3-ketopimeloyl-ACP methyl ester + acyl carrier protein + CO2 | cytosol | - | - | -
3OAACPR2: 3-ketoacyl-ACP-reductase (FabG) | 3-ketopimeloyl-ACP methyl ester + H+ + NADPH → 3-hydroxypimeloyl-ACP methyl ester + NADP+ | cytosol | - | - | -
3HACPR2: 3-hydroxyacyl-ACP-dehydratase (FabZ) | 3-hydroxypimeloyl-ACP methyl ester → Enoylpimeloyl-ACP methyl ester + H2O | cytosol | - | - | -
EACPR2: Enoyl-ACP-reductase (FabI) | Enoylpimeloyl-ACP methyl ester + H+ + NADPH → NADP+ + Pimeloyl-ACP methyl ester | cytosol | - | - | -
PMACPME: Cleavage of ester from pimeloyl-ACP methyl ester (BioH) | H2O + Pimeloyl-ACP methyl ester → H+ + methanol + Pimeloyl-ACP | cytosol | 3.1.1.85 | 216592.3.3817_4.peg | -

Genes: 216592.3.884.peg, EC042_RS23105, WP_014639372.1, EC042_RS20525, EC042_RS18825, EC042_RS18830, EC042_RS23185, WP_000815532.1, 216592.3.885.peg, 216592.3.1812.peg, 216592.3.888.peg, 216592.3.3817_4.peg